AGORA2 Aeromonas media WS, a genome-scale metabolic model of Aeromonas media WS: subsystems with one or two reactions

1. Benzamide diffusion extracellular to periplasm
   Benzamide [extracellular space] <-> Benzamide [periplasm]
Subsystem: Transport, extracellular

1. formaldehyde dehydrogenase, EC 1.1.1, 1.1.1.284
   hydroxymethylglutathione + Nicotinamide adenine dinucleotide <-> S-formylglutathionate(1-) + proton + Nicotinamide adenine dinucleotide - reduced  (cytosol)
   Genes: g.239700.CDS.4165
2. S-(hydroxymethyl)glutathione:NADP+ oxidoreductase, EC 1.1.1.284
   S-(hydroxymethyl)glutathione(1-) + Nicotinamide adenine dinucleotide phosphate <-> S-formylglutathionate(1-) + proton + Nicotinamide adenine dinucleotide phosphate - reduced  (cytosol)
   Genes: g.239700.CDS.4165
Subsystem: Methane metabolism

1. Glucose-1-Phosphate Thymidylyltransferase, EC 2.7.7.24
   dTTP + D-Glucose 1-phosphate + proton -> dTDP-glucose(2-) + Diphosphate  (cytosol)
   Genes: g.239700.CDS.3806 or g.239700.CDS.3650 or g.239700.CDS.1524
2. DTDPglucose 4, 6-Dehydratase, EC 4.2.1.46
   dTDP-glucose(2-) -> dTDP-4-dehydro-6-deoxy-alpha-D-glucose(2-) + Water  (cytosol)
   Genes: g.239700.CDS.4077 or g.239700.CDS.1527 or g.239700.CDS.3327
Subsystem: Nucleotide sugar metabolism

1. B-galactosidase (Lactulose)
   Water + Lactulose -> D-Fructose + D-Galactose  (cytosol)
   Genes: 1208104.3.1942_12.peg
Subsystem: Heparan sulfate degradation

1. galactarate dehydratase, EC 4.2.1.42
   D-Galactarate -> 5-Dehydro-4-deoxy-D-glucarate + Water  (cytosol)
   Genes: g.239700.CDS.3327 or g.239700.CDS.1527 or g.239700.CDS.4077
Subsystem: Ascorbate and aldarate metabolism

1. glutamyl-tRNA reductase, EC 1.2.1.70
   L-Glutamyl-tRNA(Glu) + proton + Nicotinamide adenine dinucleotide phosphate - reduced -> L-Glutamate 1-semialdehyde + Nicotinamide adenine dinucleotide phosphate + tRNA (Glu)  (cytosol)
   Genes: g.239700.CDS.3918
2. Glutamyl-tRNA synthetase, EC 6.1.1.17
   ATP + L-glutamate + tRNA (Glu) -> AMP + L-Glutamyl-tRNA(Glu) + Diphosphate  (cytosol)
   Genes: g.239700.CDS.2901 or g.239700.CDS.3010
Subsystem: tRNA Charging

1. GTP Cyclohydrolase I, EC 3.5.4.16
   GTP + Water -> 7,8-dihydroneopterin 3-triphosphate(4-) + Formate + proton  (cytosol)
   Genes: 1208104.3.786_1.peg
2. Tetrahydrobiopterin-4A-Carbinolamine Dehydratase
   4a-hydroxytetrahydrobiopterin -> 6,7-dihydrobiopterin + Water  (cytosol)
   Genes: g.239700.CDS.3308
Subsystem: Tetrahydrobiopterin metabolism

1. Carboxylic Acid Dissociation, EC 4.2.1.1
   Carbon dioxide + Water <-> proton + Bicarbonate  (cytosol)
   Genes: g.239700.CDS.1944 or g.239700.CDS.2519
2. Peroxidase (Multiple Substrates), EC 1.11.1.21, 1.11.1.6, 1.11.1.7
   Hydrogen peroxide + methanol -> formaldehyde + 2 Water  (cytosol)
   Genes: (g.239700.CDS.3534 or g.239700.CDS.3631) or g.239700.CDS.3631
Subsystem: Miscellaneous

1. isochorismatase, EC 3.3.2.1
   Water + Isochorismate -> 2,3-Dihydro-2,3-dihydroxybenzoate + Pyruvate  (cytosol)
   Genes: g.239700.CDS.1366 or g.239700.CDS.4181
Subsystem: Biosynthesis of siderophore group nonribosomal peptides

1. 3-Sulfoalanine Carboxy-Lyase, EC 4.1.1.15, 4.1.1.29
   L-cysteate(1-) + proton -> Carbon dioxide + Taurine  (cytosol)
   Genes: g.239700.CDS.872
Subsystem: Taurine and hypotaurine metabolism

1. Mevalonate Kinase (ATP) Cytosol
   ATP + (R)-mevalonate -> (R)-5-phosphonatomevalonate(3-) + ADP + proton  (cytosol)
   Genes: g.239700.CDS.2730
Subsystem: Squalene and cholesterol synthesis

1. Sialidase, Cytosol (Neu2)
   GT1b + Water -> N-acetylneuraminate + GD1b  (cytosol)
   Genes: g.239700.CDS.740 or g.239700.CDS.3566
Subsystem: O-glycan degradation

1. 3-oxoadipate enol-lactone hydrolase, EC 3.1.1.24
   5-Oxo-4,5-dihydrofuran-2-acetate + Water -> 3-Oxoadipate + proton  (cytosol)
   Genes: g.239700.CDS.1204 or g.239700.CDS.2803
Subsystem: Benzoate degradation

1. (R)-Pantetheine Amidohydrolase, EC 3.5.1.92
   Water + pantetheine -> cysteaminium + (R)-Pantothenate  (cytosol)
   Genes: g.239700.CDS.3052
2. ATP:Pantothenate 4-Phosphotransferase, EC 2.7.1.33
   N-[(R)-pantothenoyl]-L-cysteinate + ATP <-> N-((R)-4-Phosphopantothenoyl)-L-cysteine + ADP + proton  (cytosol)
   Genes: g.239700.CDS.2920
Subsystem: CoA catabolism

1. Inorganic Diphosphatase, EC 3.6.1.1
   Water + Diphosphate -> proton + 2 hydrogenphosphate  (cytosol)
   Genes: g.239700.CDS.2640 or g.239700.CDS.2053
Subsystem: Oxidative phosphorylation

1. NADPH protein-disulfide oxidoreductase
   Nicotinamide adenine dinucleotide phosphate + Protein dithiol <-> proton + Nicotinamide adenine dinucleotide phosphate - reduced + Protein disulfide  (cytosol)
   Genes: g.239700.CDS.5
2. Peptide-methionine thioredoxin-disulfide S-oxidoreductase
   Water + Peptide-L-methionine + Oxidized thioredoxin <-> Peptide-L-methionine (R)-S-oxide + Reduced thioredoxin  (cytosol)
   Genes: g.239700.CDS.278
Subsystem: Others

1. raffinose hydrolyzing enzyme, EC 3.2.1.26
   Water + Raffinose -> D-Fructose + Melibiose  (cytosol)
   Genes: g.239700.CDS.2451
Subsystem: Plant polysaccharide degradation

1. Retinol Dehydrogenase (All-Trans), EC 1.1.1.1, 1.1.1.105
   Nicotinamide adenine dinucleotide + All-trans-Retinol <-> proton + Nicotinamide adenine dinucleotide - reduced + All-trans-Retinal  (cytosol)
   Genes: g.239700.CDS.1456 or g.239700.CDS.3796 or g.239700.CDS.269 or g.239700.CDS.1471
Subsystem: Vitamin A metabolism

1. Palmitoyl Coenzyme A Hydrolase
   choloyl-CoA(4-) + Water -> Cholate + Coenzyme A + proton  (cytosol)
   Genes: g.239700.CDS.2356 or g.239700.CDS.2445 or g.239700.CDS.4121
2. Alcohol Dehydrogenase Bile Acid Biosynthesis
   Nicotinamide adenine dinucleotide + 5beta-cholestane-3alpha,7alpha,26-triol <-> proton + Nicotinamide adenine dinucleotide - reduced + 3alpha,7alpha-dihydroxy-5beta-cholestan-26-al  (cytosol)
   Genes: g.239700.CDS.269 or g.239700.CDS.1456 or g.239700.CDS.3796 or g.239700.CDS.1471
Subsystem: Bile acid synthesis

1. RE1944, EC 2.3.1.65
   ATP + Lipoate <-> lipoyl-AMP(1-) + Diphosphate  (cytosol)
   Genes: g.239700.CDS.682 or g.239700.CDS.2569
Subsystem: Lipoate metabolism

1. Sedoheptulose 1,7-bisphosphate 1-phosphohydrolase
   Water + Sedoheptulose 1,7-bisphosphate -> hydrogenphosphate + Sedoheptulose 7-phosphate  (cytosol)
   Genes: g.239700.CDS.786
Subsystem: Carbon fixation in photosynthetic organisms

1. Se-Adenosylselenohomocysteine Hydrolase, EC 3.3.1.1
   Water + Se-Adenosylselenohomocysteine -> Adenosine + Selenohomocysteine  (cytosol)
   Genes: g.239700.CDS.4181 or g.239700.CDS.1366
2. Selenophosphate Synthase, EC 2.7.9.3
   ATP + Water + Selenide -> AMP + hydrogenphosphate + Selenophosphate  (cytosol)
   Genes: g.239700.CDS.645
Subsystem: Selenoamino acid metabolism